Purine synthesis in Staphylococcus aureus subsp aureus IS 111
Subsystem of AGORA2 Staphylococcus aureus subsp aureus IS 111, a genome-scale metabolic model of Staphylococcus aureus subsp aureus IS 111, version 2.01. It holds 11 reactions and 11 genes.

reaction | equation | compartment | EC | gene rule | PMID
ADSL1r: adenylsuccinate lyase | N6-(1,2-Dicarboxyethyl)-AMP ⇌ AMP + Fumarate | cytosol | 4.3.2.2 | IS111_RS14935 | -
ADSL2r: adenylosuccinate lyase | (S)-2-[5-Amino-1-(5-phospho-D-ribosyl)imidazole-4-carboxamido]succinate ⇌ 5-Amino-1-(5-Phospho-D-ribosyl)imidazole-4-carboxamide + Fumarate | cytosol | 4.3.2.2 | IS111_RS14935 | -
AICART: Phosphoribosylaminoimidazolecarboxamide Formyltransferase | 10-Formyltetrahydrofolate + 5-Amino-1-(5-Phospho-D-ribosyl)imidazole-4-carboxamide ⇌ 5-Formamido-1-(5-phospho-D-ribosyl)imidazole-4-carboxamide + 5,6,7,8-Tetrahydrofolate | cytosol | 2.1.2.3 | 904782.3.1664_12.peg | -
IMPC: IMP Cyclohydrolase | H2O + IMP ⇌ 5-Formamido-1-(5-phospho-D-ribosyl)imidazole-4-carboxamide | cytosol | 2.1.2.3, 3.5.4.10 | 904782.3.1664_12.peg | -
GLUPRT: Glutamine Phosphoribosyldiphosphate Amidotransferase | L-glutamine + H2O + 5-Phospho-alpha-D-ribose 1-diphosphate → L-glutamate + Diphosphate + 5-Phospho-beta-D-ribosylamine | cytosol | 2.4.2.14 | 904782.3.1667.peg | -
PRAGS: phosphoribosylglycinamide synthetase | ATP + Glycine + 5-Phospho-beta-D-ribosylamine → ADP + N1-(5-Phospho-D-ribosyl)glycinamide + H+ + phosphate | cytosol | 6.3.4.13 | 904782.3.1663.peg | -
GARFTi: phosphoribosylglycinamide formyltransferase, irreversible | 10-Formyltetrahydrofolate + N1-(5-Phospho-D-ribosyl)glycinamide → N2-Formyl-N1-(5-phospho-D-ribosyl)glycinamide + H+ + 5,6,7,8-Tetrahydrofolate | cytosol | 2.1.2.2 | 904782.3.1665_3.peg | -
PRFGS: Phosphoribosylformylglycinamidine Synthase | ATP + N2-Formyl-N1-(5-phospho-D-ribosyl)glycinamide + L-glutamine + H2O → ADP + 2-(Formamido)-N1-(5-phospho-D-ribosyl)acetamidine + L-glutamate + H+ + phosphate | cytosol | 6.3.5.3 | 904782.3.1668_5.peg or 904782.3.2354_7.peg or 904782.3.2355_6.peg | -
PRAIS: phosphoribosylaminoimidazole synthase | ATP + 2-(Formamido)-N1-(5-phospho-D-ribosyl)acetamidine → ADP + 5-amino-1-(5-phospho-D-ribosyl)imidazole + 2 H+ + phosphate | cytosol | 6.3.3.1 | 904782.3.1666_8.peg | -
AIRC4: Phosphoribosylaminoimidazole carboxylase | 5-amino-1-(5-phospho-D-ribosyl)imidazole + ATP + Bicarbonate → 5-amino-1-(5-phospho-D-ribosyl)imidazole-4-carboxylate + ADP + H+ + phosphate | cytosol | 4.1.1.21 | 904782.3.2352_9.peg | -
PRASCSi: phosphoribosylaminoimidazolesuccinocarboxamide synthase | 5-amino-1-(5-phospho-D-ribosyl)imidazole-4-carboxylate + L-aspartate + ATP → (S)-2-[5-Amino-1-(5-phospho-D-ribosyl)imidazole-4-carboxamido]succinate + ADP + H+ + phosphate | cytosol | 6.3.2.6 | 904782.3.2353_10.peg | -